A KEGG organism pathway
Organism: Bacillus subtilis PY79 (Prokaryotes > Bacteria > Bacilli > Bacillus)
Derived from the reference map by orthology, which does not show that the pathway is active here.
Only part of this genome's gene assignments is listed here.

Interactions and regulation (reference wiring, genes placed by orthology)
  D-Glucose is linked to U712_10760 [crr]/U712_20300 [crr] (relation type not given).
  U712_10760 [crr]/U712_20300 [crr] is linked to D-Glucose 6-phosphate (relation type not given).
  U712_07560 [fruK] is linked to beta-D-Fructose 1,6-bisphosphate (relation type not given).
  N-Acetyl-D-glucosamine is linked to U712_03910 [nagE] (relation type not given).
  U712_03910 [nagE] is linked to N-Acetyl-D-glucosamine 6-phosphate (relation type not given).
  Maltose/D-Glucose is linked to U712_10760 [crr]/U712_20300 [crr] (relation type not given).
  U712_10760 [crr]/U712_20300 [crr] is linked to Maltose 6'-phosphate/D-Glucose 6-phosphate (relation type not given).
  D-Glucose/D-Glucoside is linked to U712_07300 [ptsG] (relation type not given).
  U712_07300 [ptsG] is linked to D-Glucose 6-phosphate (relation type not given).
  D-Fructose is linked to the complex of U712_13285 [levE] + U712_13290 [levD] (relation type not given).
  The complex of U712_13285 [levE] + U712_13290 [levD] is linked to D-Fructose 1-phosphate (relation type not given).
  D-Glucosamine is linked to U712_01195 [gamP] (relation type not given).
  U712_01195 [gamP] is linked to D-Glucosamine 6-phosphate (relation type not given).
  Sucrose is linked to U712_00860 [scrA]/U712_19190 [scrA]/U712_19385 [scrA] (relation type not given).
  U712_00860 [scrA]/U712_19190 [scrA]/U712_19385 [scrA] is linked to Sucrose 6-phosphate (relation type not given).
  Arbutin/Salicin/Cellobiose is linked to U712_10760 [crr]/U712_20300 [crr] (relation type not given).
  U712_10760 [crr]/U712_20300 [crr] is linked to Arbutin 6-phosphate/Salicin 6-phosphate/6-Phospho-beta-D-glucosyl-(1,4)-D-glucose (relation type not given).
  alpha,alpha-Trehalose is linked to the complex of U712_03950 [treB] + U712_10760 [crr]/U712_20300 [crr] (relation type not given).
  The complex of U712_03950 [treB] + U712_10760 [crr]/U712_20300 [crr] is linked to alpha,alpha'-Trehalose 6-phosphate (relation type not given).
  N-Acetylmuramate is linked to U712_10760 [crr]/U712_20300 [crr] (relation type not given).
  U712_10760 [crr]/U712_20300 [crr] is linked to N-Acetylmuramic acid 6-phosphate (relation type not given).
  D-Mannose activates U712_06215 [manP] by phosphorylation.
  U712_06215 [manP] activates D-Mannose 6-phosphate by phosphorylation.
  Cellobiose/Chitobiose is linked to the complex of U712_19370 [celB] + U712_02910 [celA]/U712_19495 [celA] + U712_02915 [celC]/U712_19485 [celC] (relation type not given).
  The complex of U712_19370 [celB] + U712_02910 [celA]/U712_19495 [celA] + U712_02915 [celC]/U712_19485 [celC] is linked to N,N'-Diacetylchitobiose 6'-phosphate/6-Phospho-beta-D-glucosyl-(1,4)-D-glucose (relation type not given).

Genes
  U712_07560: 1-phosphofructokinase [K00882; EC 2.7.1.56]
  U712_04155: PTS system maltose-specific EIICB component [K02750; EC 2.7.1.208, 2.7.1.-]
  U712_02915: Oligo-beta-mannoside-specific phosphotransferase enzyme IIA component [K02759; EC 2.7.1.196, 2.7.1.205]
  U712_19485: Lichenan-specific phosphotransferase enzyme IIA component [K02759; EC 2.7.1.196, 2.7.1.205]
  U712_02910: Oligo-beta-mannoside-specific phosphotransferase enzyme IIB component [K02760; EC 2.7.1.196, 2.7.1.205]
  U712_19495: Lichenan-specific phosphotransferase enzyme IIB component [K02760; EC 2.7.1.196, 2.7.1.205]
  U712_19370: Putative permease IIC component ywbA [K02761]
  U712_01195: Putative PTS system glucosamine-specific EIICBA component [K02765; EC 2.7.1.-]
  U712_07565: PTS system fructose-specific EIIABC component [K02770; EC 2.7.1.202]
  U712_10760: Putative phosphotransferase enzyme IIA component ypqE [K02777; EC 2.7.1.-]
  U712_20300: Putative phosphotransferase enzyme IIA component yyzE [K02777; EC 2.7.1.-]
  U712_03910: PTS system N-acetylglucosamine-specific EIICB component [K02804; EC 2.7.1.193]
  U712_00860: Putative PTS system EIIBC component ybbF [K02810; EC 2.7.1.211]
  U712_19190: PTS system sucrose-specific EIIBC component [K02810; EC 2.7.1.211]
  U712_19385: Negative regulator of sacY activity [K02810; EC 2.7.1.211]
  U712_03950: PTS system trehalose-specific EIIBC component [K02819; EC 2.7.1.201]
  U712_07310: Phosphoenolpyruvate-protein phosphotransferase [K08483; EC 2.7.3.9]
  U712_13290: Fructose-specific phosphotransferase enzyme IIA component [K11194; EC 2.7.1.202]
  U712_13285: Fructose-specific phosphotransferase enzyme IIB component [K11195; EC 2.7.1.202]
  U712_07300: PTS system glucose-specific EIICBA component [K20118; EC 2.7.1.199]
  U712_06215: PTS system mannose-specific EIIBCA component [K25814; EC 2.7.1.191]

Name of this pathway: Phosphotransferase system (PTS) - Bacillus subtilis PY79
KEGG pathway bsp02060
Class: Environmental Information Processing > Membrane transport
